SRR9222096.asm1 (Gibbons-Lab/2021_microbiome_course_data): genome-scale metabolic model of an organism or community that the file does not name
File SRR9222096.asm1.xml.gz in the GitHub repository Gibbons-Lab/2021_microbiome_course_data.
Description: This model was built with CarveMe version 1.5.1

The model has 2347 reactions, 1394 metabolites and 751 genes. Metabolites by compartment: cytosol 957, periplasm 220, extracellular space 217.
The model file names no subsystems; reactions are grouped by the subsystem or pathway that their identifiers have in BiGG, VMH, KEGG or MetaCyc, so a group may be only a fragment of its pathway.

Subsystems (reactions, genes):
- Exchange and demand reactions: 212, 0
- Transport, Inner Membrane: 186, 78
- Transport: 130, 90
- Cofactor and Prosthetic Group Biosynthesis: 127, 106
- Alternate Carbon Metabolism: 123, 111
- Nucleotide Salvage Pathway: 109, 57
- Glycerophospholipid metabolism: 92, 12
- Transport, Outer Membrane Porin: 72, 7
- PHAs Metabolism: 71, 2
- Inorganic Ion Transport and Metabolism: 50, 57
- Reactions with no subsystem: 46, 32
- Cell Envelope Biosynthesis: 43, 32
- Transport, extracellular: 43, 28
- Amino Acid Metabolism: 34, 24
- Arginine and proline metabolism: 33, 26
- Oxidative Phosphorylation: 33, 30
- Nucleotide Metabolism: 31, 12
- Transport, Outer Membrane: 29, 11
- Membrane Lipid Metabolism: 29, 15
- Glycolysis / Gluconeogenesis: 29, 48
- Purine and Pyrimidine Biosynthesis: 28, 32
- Methionine Metabolism: 27, 18
- Fatty Acid Metabolism: 23, 11
- Valine, leucine, and isoleucine metabolism: 22, 21
- Histidine metabolism: 21, 16
- Pyruvate metabolism: 21, 30
- Pyrimidine metabolism: 21, 7
- Amino acids and related molecules: 20, 14
- Cofactor and Prosthetic Group Metabolism: 20, 22
- Tyrosine, Tryptophan, and Phenylalanine Metabolism: 20, 25
- Murein Recycling: 18, 12
- Folate Metabolism: 18, 21
- Butanoate metabolism: 17, 16
- Transport, solvent extrusion: 17, 7
- Threonine and Lysine Metabolism: 17, 25
- Cysteine Metabolism: 16, 24
- Murein Biosynthesis: 16, 10
- Citric Acid Cycle: 16, 19
- Pentose phosphate pathway: 15, 16
- Nitrogen metabolism: 14, 11
- Lipid Metabolism: 12, 7
- Glycine and Serine Metabolism: 12, 20
- ATP-driven transport: 11, 8
- Iron uptake and metabolism: 11, 9
- Xenobiotic tolerance: 11, 3
- Starch and sucrose metabolism: 10, 6
- Valine, leucine and isoleucine degradation: 10, 10
- Purine metabolism: 9, 6
- Alanine and Aspartate Metabolism: 9, 16
- Carbohydrates and related molecules: 9, 5
- Glutamate metabolism: 9, 15
- Nucleotides and nucleic acids: 8, 4
- Fructose and mannose metabolism: 8, 10
- Glycine, serine and threonine metabolism: 8, 11
- Metabolite Repair: 8, 2
- Carbohydrate Metabolism: 7, 4
- Lysine biosynthesis: 7, 4
- Methylglyoxal Metabolism: 7, 11
- Galactose metabolism: 7, 5
- NAD Metabolism: 7, 6
- Fatty acid activation: 7, 8
- Secondary transporters: 6, 5
- Energy Production and Conversion: 6, 5
- Selenoamino acid metabolism: 6, 6
- Vitamins and Cofactor Biosynthesis: 6, 3
- Nucleotides: 6, 6
- Redox Metabolism: 6, 7
- Folate biosynthesis: 6, 2
- Polyprenyl Metabolism: 6, 3
- Central Metabolism: 6, 10
- Lipids: 5, 6
- Fatty Acid Degradation: 5, 8
- Propanoate metabolism: 5, 7
- TCA cycle: 5, 10
- Energy Metabolism: 5, 8
- Anaplerotic Reactions: 5, 5
- Transport, ABC system: 4, 5
- Alginate biosynthesis: 4, 2
- Phenylalanine, tyrosine and tryptophan biosynthesis: 4, 4
- Heavy Metal Tolerance: 4, 2
- Glyoxylate and dicarboxylate metabolism: 4, 6
- Pyrimidine catabolism: 4, 3
- Fatty acid synthesis: 4, 7
- Xylan Metabolism: 4, 2
- Glyoxylate Metabolism: 4, 3
- Amino acid metabolism: Valine, Leucine and Isoleucine biosynthesis: 3, 3
- Riboflavin metabolism: 3, 5
- Stickland Reaction: 3, 3
- Glycerolipid metabolism: 3, 7
- Vitamin B12 and protoheme metabolism: 3, 2
- Membrane bioenergetics: 3, 5
- Terpenoid backbone biosynthesis: 3, 3
- Respiratory chain: 3, 5
- Mannan Metabolism: 3, 1
- Glycolysis: 2, 2
- Pantothenate and CoA biosynthesis: 2, 2
- Ubiquinone and other terpenoid-quinone biosynthesis: 2, 2
- Pentose and glucuronate interconversions: 2, 4
- aminophosphonate metabolism: 2, 2
- Phosphonate and phosphinate metabolism: 2, 2
- Coenzymes and prosthetic groups: 2, 2
- Purine metabolism (De novo): 2, 2
- Tryptophan metabolism: 2, 5
- Sulfur metabolism: 2, 2
- beta-Alanine metabolism: 2, 4
- Nicotinate and nicotinamide metabolism: 2, 1
- Alternate Carbon and Nitrogen source, Amines and Polyamines Metabolism: 2, 2
- Transport of unknown mechanism: 2, 0
- Aromatic Compound degradation: 2, 1
- ROS Detoxification: 2, 2
- One carbon pool by folate: 2, 3
- Oxidoreduction of electron transfer metabolites: 2, 4
- Lysine metabolism: 2, 1
- Glucan Metabolism: 2, 3
- Nitrite metabolism: 2, 2
- Cell Wall/Membrane/Envelope Metabolism: 2, 2
- Biomass and maintenance functions: 2, 2
- Gluconeogenesis: 2, 2
- Inorganic polyphosphates metabolism: 2, 1
- Vitamin B6 metabolism: 2, 2
- Aminosugar metabolism: 2, 5
- 1 2 Propanediol Catabolism: 1, 0
- Alternate Carbon: 1, 1
- Urea cycle and metabolism of amino groups: 1, 2
- Cofactor and Prosthetic Group Biosynthesis, Thiamine Metabolism: 1, 0
- PHB byosynthesis: 1, 1
- Alternate Carbon, Butanediol Metabolism: 1, 2
- Pyruvate Met: 1, 1
- Vitamins & Cofactor Biosynthesis: 1, 1
- Thiamine metabolism: 1, 1
- Amino acid metabolism: Cysteine and Methionine metabolism: 1, 2
- IMP Biosynthesis: 1, 1
- Ubiquinone Biosynthesis: 1, 1
- Urea cycle/amino group metabolism: 1, 1
- ARG transport: 1, 1
- Alanine, aspartate and glutamate metabolism: 1, 1
- Cell Envelope Biosynthesis, Cellulose Metabolism: 1, 1
- Alternate Carbon and Nitrogen source, Nucleotide Metabolism: 1, 0
- Other Amino Acid Metabolism: 1, 1
- Alternate Carbon and Nitrogen source, D Amino acids Metabolism: 1, 0
- Alternate Carbon and Nitrogen source, Ectoine Metabolism: 1, 1
- Pyrimidine Biosynthesis: 1, 1
- Alternate Carbon, Ascorbate and Aldarate Metabolism: 1, 1
- Methionine Salvage: 1, 0
- Methane metabolism: 1, 3
- Phosphate and sulfur: 1, 0
- Photosynthesis: 1, 1
- Cholesterol metabolism: 1, 3
- Lysine degradation: 1, 0
- Photorespiration/Glyoxylate Degredation: 1, 1
- Calvin cycle/Pentose phosphate pathway: 1, 1
- Glutathione metabolism: 1, 1
- Hydrogen production: 1, 3
- Teichoic acid biosynthesis: 1, 1
- Sulfite metabolism: 1, 0
- Citrate cycle (TCA cycle): 1, 1
- Fatty acid elongation: 1, 5
- Laminarine Metabolism: 1, 2
- Membrane Metabolism: 1, 2
- Cofactor and Prosthetic Group Biosynthesis, Terpenoid backbone biosynthesis: 1, 1
- Inositol phosphate metabolism: 1, 0
- Cofactor biosynthesis: Folate biosynthesis: 1, 1
- Other: 1, 0
- Porphyrin and chlorophyll metabolism: 1, 1
- CoA Biosynthesis: 1, 1
- Translation: 1, 2
- Pyridoxine Metabolism: 1, 1
- Raffinose Metabolism: 1, 1
- Glycogen and sucrose metabolism: 1, 1
- FUM transport: 1, 1
- Channel-type facilitator: 1, 4

Biomass reaction Biomass reaction: 0.000223 10-Formyltetrahydrofolate + 0.513689 L-Alanine + 0.000223 S-Adenosyl-L-methionine + 0.295792 L-Arginine + 0.241055 L-Asparagine + 0.241055 L-Aspartate + 54.1248 ATP + 0.005205 Calcium + 0.005205 Chloride + 0.000576 Coenzyme A + 0.0001 Co2+ + 0.133508 CTP + 0.000709 Copper + 0.09158 L-Cysteine + 0.026166 DATP + 0.027017 DCTP + 0.027017 DGTP + 0.026166 DTTP + 0.000223 Flavin adenine dinucleotide oxidized + 0.006715 Fe2+ + 0.007808 Iron (Fe3+) + 0.26316 L-Glutamine + 0.26316 L-Glutamate + 0.612638 Glycine + 0.215096 GTP + 48.6015 H2O + 0.094738 L-Histidine + 0.290529 L-Isoleucine + 0.195193 Potassium + 0.450531 L-Leucine + 0.343161 L-Lysine + 0.153686 L-Methionine + 0.008675 Magnesium + 0.000223 5,10-Methylenetetrahydrofolate + 0.000691 Manganese + 0.0001 Menaquinol 8 + 0.001831 Nicotinamide adenine dinucleotide + 0.000447 Nicotinamide adenine dinucleotide phosphate + 0.185265 L-Phenylalanine + 0.221055 L-Proline + 0.000223 Pyridoxal 5'-phosphate + 0.000223 Riboflavin C17H20N4O6 + 0.215792 L-Serine + 0.004338 Sulfate + 0.000223 5,6,7,8-Tetrahydrofolate + 0.000223 Thiamine diphosphate + 0.253687 L-Threonine + 0.056843 L-Tryptophan + 0.137896 L-Tyrosine + 0.1 Undecaprenyl-diphospho-N-acetylmuramoyl-(N-acetylglucosamine)-L-ala-D-glu-meso-2,6-diaminopimeloyl-D-ala-D-ala + 0.144104 UTP + 0.423162 L-Valine + 0.000341 Zinc => 53.95 ADP + 53.95 H+ + 53.9457 Phosphate + 0.773903 Diphosphate